Latilactobacillus_curvatus_ELA204098__testmultiplegenomes.RAST.fbamodel (TheMEMOLab/SalmonMicrobialGenomeAtlas_SMGA): Fatty acid biosynthesis
Organism: Latilactobacillus curvatus
6 reactions and 2 genes.
The model file names no subsystems; reactions are grouped by the subsystem or pathway that their identifiers have in BiGG, VMH, KEGG or MetaCyc, so a group may be only a fragment of its pathway.

1. Dodecanoyl-[acyl-carrier-protein] hydrolase (rxn06556_c0), EC 3.1.2.14, 3.1.2.21
   H2O + Dodecanoyl-ACP -> H+ + ddca + ACP  (cytosol_0)
   Genes: Latilactobacillus_curvatus_ELA204098__testmultiplegenomes.RAST.CDS.951

2. Malonyl CoA acyl carrier protein S malonyltransferase (rxn05465_c0), EC 2.3.1.39, 2.3.1.85, 2.3.1.86
   H+ + Malonyl-CoA + ACP <-> CoA + Malonyl-acyl-carrierprotein-  (cytosol_0)
   Genes: Latilactobacillus_curvatus_ELA204098__testmultiplegenomes.RAST.CDS.511

3. acetyl-CoA:[acyl-carrier-protein] S-acetyltransferase (rxn05349_c0), EC 2.3.1.179, 2.3.1.180, 2.3.1.38
   Acetyl-CoA + ACP <-> CoA + Acetyl-ACP  (cytosol_0)
   Genes: Latilactobacillus_curvatus_ELA204098__testmultiplegenomes.RAST.CDS.511

4. Oleoyl-[acyl-carrier-protein] hydrolase (rxn06033_c0), EC 2.3.1.85, 3.1.2.14
   H2O + hexadecanoyl-acp -> Palmitate + ACP  (cytosol_0)
   Genes: Latilactobacillus_curvatus_ELA204098__testmultiplegenomes.RAST.CDS.951

5. fatty-acyl-ACP hydrolase (rxn08438_c0), EC 3.1.2.-, 3.1.2.14
   H2O + Octanoyl-ACP -> H+ + octanoate + ACP  (cytosol_0)
   Genes: Latilactobacillus_curvatus_ELA204098__testmultiplegenomes.RAST.CDS.951

6. fatty-acyl-ACP hydrolase (rxn08433_c0), EC 3.1.2.-, 3.1.2.14
   H2O + Decanoyl-ACP -> H+ + Decanoate + ACP  (cytosol_0)
   Genes: Latilactobacillus_curvatus_ELA204098__testmultiplegenomes.RAST.CDS.951

Genes: Latilactobacillus_curvatus_ELA204098__testmultiplegenomes.RAST.CDS.951, Latilactobacillus_curvatus_ELA204098__testmultiplegenomes.RAST.CDS.511